One subsystem of AGORA2 Blautia nov ERR2221279, a genome-scale metabolic model of Blautia nov ERR2221279, version 2.01: 3 reactions and 6 genes.

1. Alanyl Aminopeptidase (Cys-Gly), EC 3.4.11.1, 3.4.11.2, 3.4.11.23, 3.4.13.-, 3.4.13.18
   L-cysteinylglycine + H2O => L-cysteine + Glycine  (cytosol)
   Genes: (ERR2221279.contigs.RAST.CDS.1600 or ERR2221279.contigs.RAST.CDS.2233 or ERR2221279.contigs.RAST.CDS.2268) or ERR2221279.contigs.RAST.CDS.307 or ERR2221279.contigs.RAST.CDS.5297

2. Gamma-glutamyltransferase, EC 2.3.2.2
   L-cysteinylglycine + L-glutamate => Reduced glutathione + H2O  (cytosol)

3. Glutathione Peroxidase, EC 1.11.1.9
   2 Reduced glutathione + Hydrogen peroxide => Oxidized glutathione + 2 H2O  (cytosol)
   Genes: ERR2221279.contigs.RAST.CDS.2079

Genes: ERR2221279.contigs.RAST.CDS.1600, ERR2221279.contigs.RAST.CDS.2233, ERR2221279.contigs.RAST.CDS.2268, ERR2221279.contigs.RAST.CDS.307, ERR2221279.contigs.RAST.CDS.5297, ERR2221279.contigs.RAST.CDS.2079

Subsystem: Glutathione metabolism